A KEGG organism pathway
Organism: Xylella fastidiosa M12 (Prokaryotes > Bacteria > other Gammaproteobacteria > Xylella)
Derived from the reference map by orthology, which does not show that the pathway is active here.

Reaction sequence 1
1) Sulfate => Adenylyl sulfate. ATP + Sulfate <=> Diphosphate + Adenylyl sulfate (R00529, EC 2.7.7.4). Catalysed by bifunctional enzyme CysN/CysC: Xfasm12_0841; sulfate adenylyltransferase subunit 2: Xfasm12_0840.
2) Adenylyl sulfate => 3'-Phosphoadenylyl sulfate. ATP + Adenylyl sulfate <=> ADP + 3'-Phosphoadenylyl sulfate (R00509, EC 2.7.1.25). Catalysed by bifunctional enzyme CysN/CysC: Xfasm12_0841.
3) 3'-Phosphoadenylyl sulfate => Sulfite. Thioredoxin + 3'-Phosphoadenylyl sulfate <=> Thioredoxin disulfide + Sulfite + Adenosine 3',5'-bisphosphate (R02021, EC 1.8.4.8). Catalysed by phosphoadenosine phosphosulfate reductase: Xfasm12_0837.
4) Sulfite => Hydrogen sulfide. Hydrogen sulfide + 3 NADP+ + 3 H2O <=> Sulfite + 3 NADPH + 3 H+ (R00858, EC 1.8.1.2). Catalysed by sulfite reductase (NADPH) flavoprotein alpha-component: Xfasm12_0839; sulfite reductase (NADPH) hemoprotein beta-component: Xfasm12_0838.

Further reactions
* Hydrogen sulfide => L-Cysteine. O-Acetyl-L-serine + Hydrogen sulfide <=> L-Cysteine + Acetate (R00897, EC 2.5.1.47). Catalysed by cysteine synthase: Xfasm12_0105, Xfasm12_2019.

The pathway described above: Sulfur cycle - Xylella fastidiosa M12
KEGG pathway xfm01320
Class: Pathway map

Modules complete in this genome
* Assimilatory sulfate reduction, sulfate => H2S (M00176)
